Pathway: Xylene degradation - Escherichia coli O78:H11:K80 H10407 (ETEC)
KEGG pathway elh00622
Organism: Escherichia coli O78:H11:K80 H10407 (ETEC) (Prokaryotes > Bacteria > Enterobacteria > Escherichia)
The steps and any description are KEGG's general ones. This genome's genes are matched to them by orthology.
Class: Metabolism > Xenobiotics biodegradation and metabolism

## Reactions
  2-Hydroxy-2,4-pentadienoate => 4-Hydroxy-2-oxopentanoate. 2-Hydroxy-2,4-pentadienoate + H2O <=> 4-Hydroxy-2-oxopentanoate (R02601, EC 4.2.1.80). Catalysed by 2-keto-4-pentenoate hydratase: ETEC_0406.
  4-Hydroxy-2-oxopentanoate => Pyruvate + Acetaldehyde. Acetaldehyde + Pyruvate <=> 4-Hydroxy-2-oxopentanoate (R00750, EC 4.1.3.39). Catalysed by 4-hydroxy 2-oxovalerate aldolase: ETEC_0408.
  Acetaldehyde <=> Acetyl-CoA. Acetaldehyde + CoA + NAD+ <=> Acetyl-CoA + NADH + H+ (R00228, EC 1.2.1.10). Catalysed by acetaldehyde dehydrogenase: ETEC_0407.
  2-Hydroxy-5-methyl-cis,cis-muconate <=> 2-Oxo-5-methyl-cis-muconate (R05389, EC 5.3.2.6). Catalysed by 4-oxalocrotonate tautomerase: ETEC_1532.
